One subsystem of AGORA2 Streptococcus sanguinis SK355, a genome-scale metabolic model of Streptococcus sanguinis SK355, version 2.01: 26 reactions and 36 genes.

reaction | equation | compartment | EC | gene rule | PMID
O-Acetyl-L-homoserine acetate-lyase | O-Acetyl-L-homoserine + Reduced thioredoxin + thiosulfate(2-) <=> Acetate + H+ + L-homocysteine + Sulfite + Oxidized thioredoxin | cytosol | 2.5.1.49 | HMPREF9389_RS04370 or WP_002930009.1 | -
cysteine synthase (Thiosulfate) | O-Acetyl-L-serine + Reduced thioredoxin + thiosulfate(2-) <=> Acetate + L-cysteine + H+ + Sulfite + Oxidized thioredoxin | cytosol | 2.5.1.47 | HMPREF9389_RS11170 | -
Cysteine Desulfhydrase | L-cysteine + H2O => Hydrogen sulfide + Ammonium + Pyruvate | cytosol | 4.4.1.1 | HMPREF9389_RS01780 | -
O-acetylhomoserine (thiol)-lyase | O-Acetyl-L-homoserine + Hydrogen sulfide => Acetate + H+ + L-homocysteine | cytosol | 2.5.1.49 | 888816.3.1377.peg | -
Adenosylhomocysteinase | S-Adenosyl-L-homocysteine + H2O <=> Adenosine + L-homocysteine | cytosol | 3.3.1.1 | WP_002928165.1 or WP_002929554.1 or WP_002929533.1 or HMPREF9389_RS05735 | -
Cystathionine Beta-Synthase | L-homocysteine + L-serine => L-cystathionine + H2O | cytosol | 4.2.1.22 | 888816.3.5_5.peg | -
cystathionine b-lyase | L-cystathionine + H2O => L-homocysteine + Ammonium + Pyruvate | cytosol | 4.4.1.8 | 888816.3.1906_18.peg | -
homocysteine S-methyltransferase | S-Adenosyl-L-methionine + L-homocysteine => S-Adenosyl-L-homocysteine + H+ + L-methionine | cytosol | 2.1.1.10 | 888816.3.1609.peg | -
Methyltransferase | 5 Methyltetrahydropteroyltri L glutamate + S-Adenosyl-L-homocysteine + H+ <=> S-Adenosyl-L-methionine + Tetrahydropteroyltri L glutamate | cytosol | 2.1.1.- | HMPREF9389_RS06515 or WP_032906717.1 or HMPREF9389_RS04060 | -
S-adenosyl-L-methionine:S-adenosyl-L-methionine 3-amino-3-carboxypropyltransferase | 3 S-Adenosyl-L-methionine <=> 3 5-Methylthioadenosine + 4 H+ + Nicotianamine | cytosol | - | HMPREF9389_RS11170 | -
S-adenosylhomocysteine nucleosidase reversible | S-Adenosyl-L-homocysteine + H2O <=> Adenine + S-Ribosyl-L-homocysteine | cytosol | 3.2.2.9 | HMPREF9389_RS00855 and HMPREF9389_RS00855 | -
S-ribosylhomocysteine cleavage enzyme | S-Ribosyl-L-homocysteine => 4,5-dihydroxy-2,3-pentanedione + L-homocysteine | cytosol | 4.4.1.21 | HMPREF9389_RS11095 | -
Homocysteine Methyltransferase | L-homocysteine + S-Methyl-L-methionine => H+ + 2 L-methionine | cytosol | 2.1.1.10 | HMPREF9389_RS03260 or WP_002930349.1 | -
Methionine Adenosyltransferase | ATP + H2O + L-methionine => S-Adenosyl-L-methionine + phosphate + Diphosphate | cytosol | 2.5.1.6 | HMPREF9389_RS01520 | -
L-methionine-S-oxide reductase, reversible | L-Methionine Sulfoxide + Reduced thioredoxin <=> H2O + L-methionine + Oxidized thioredoxin | cytosol | 1.8.4.13, 1.8.4.14 | HMPREF9389_RS03190 or HMPREF9389_RS06735 | -
5 methyltetrahydropteroyltriglutamate homocysteine S methyltransferase | 5 Methyltetrahydropteroyltri L glutamate + L-homocysteine => L-methionine + Tetrahydropteroyltri L glutamate | cytosol | 2.1.1.14 | 888816.3.928_18.peg | -
3-sulfolactate bisulfite-lyase | 3-Sulfolactate <=> H+ + Pyruvate + Sulfite | cytosol | - | gloA [WP_002895748.1] or HMPREF9389_RS03860 | -
O-succinylhomoserine lyase reversible | L-cysteine + O-Succinyl-L-homoserine <=> L-cystathionine + H+ + Succinate | cytosol | 4.2.99.9 | WP_002905155.1 or WP_032906655.1 or HMPREF9389_RS00500 | -
cysteine synthase | O-Acetyl-L-serine + Hydrogen sulfide => Acetate + L-cysteine + H+ | cytosol | 2.5.1.47 | 888816.3.5_5.peg | -
O-Acetyl-L-homoserine succinate-lyase (adding cysteine) | O-Acetyl-L-homoserine + L-cysteine => Acetate + L-cystathionine + H+ | cytosol | 2.5.1.48 | 888816.3.2177.peg | -
O-succinylhomoserine lyase (H2S), irreversible | Hydrogen sulfide + O-Succinyl-L-homoserine => H+ + L-homocysteine + Succinate | cytosol | 4.2.99.9 | HMPREF9389_RS04370 | -
homoserine O-succinyltransferase | L-homoserine + Succinyl-CoA => CoA + O-Succinyl-L-homoserine | cytosol | 2.3.1.46 | 888816.3.1897.peg | -
O-succinylhomoserine lyase (elimination) | H2O + O-Succinyl-L-homoserine => 2-Oxobutanoate + H+ + Ammonium + Succinate | cytosol | - | WP_032906655.1 or WP_002905155.1 or HMPREF9389_RS00500 | -
3-Mercaptolactate:NAD+ Oxidoreductase | 3-Mercaptolactate + NAD+ <=> H+ + 3-mercaptopyruvate + NADH | cytosol | 1.1.1.27 | WP_002930548.1 or HMPREF9389_RS02710 | -
Serine acetyltransferase (EC 2.3.1.30) | Acetyl-CoA + L-serine => O-Acetyl-L-serine + CoA | cytosol | 2.3.1.30 | 888816.3.215_1.peg or 888816.3.341_3.peg | -
L-Serine Ammonia-Lyase Ec:4.3.1.17 | L-serine => Ammonium + Pyruvate | cytosol | 4.3.1.17 | HMPREF9389_RS08605 and HMPREF9389_RS08610 | -

Subsystem: Methionine and cysteine metabolism